fatty acid beta-oxidation VI (peroxisome) in Betaproteobacteria bacterium
Subsystem of Betaproteobacteria_bacterium (AuReMe/HoloInteract), a genome-scale metabolic model of Betaproteobacteria bacterium. It holds 4 reactions and 5 genes.

1. 2,3,4-saturated fatty acyl-CoA synthetase
   a 2,3,4-saturated fatty acid + coenzyme A + ATP → a 2,3,4-saturated fatty acyl CoA + diphosphate + AMP  (cytosol)
   Genes: IPN24_19420

2. enoyl-CoA hydratase
   a (2E)-2-enoyl-CoA + H2O → a 2,3,4-saturated (3S)-3-hydroxyacyl-CoA  (cytosol)
   Genes: (IPN24_15650) or (IPN24_00865)

3. 3-hydroxyacyl-CoA dehydrogenase
   a 2,3,4-saturated (3S)-3-hydroxyacyl-CoA + NAD+ → a 2,3,4-saturated 3-oxoacyl-CoA + NADH + H+  (cytosol)
   Genes: IPN24_15690

4. acetyl-CoA C-acyltransferase
   a 2,3,4-saturated 3-oxoacyl-CoA + coenzyme A → a 2,3,4-saturated fatty acyl CoA + acetyl-CoA  (cytosol)
   Genes: IPN24_19440